One subsystem of NGO_557 (aimeepotter/Gc_GENRE_2022), a genome-scale metabolic model of an organism or community that the file does not name: 4 reactions and 5 genes.
The model file names no subsystems; reactions are grouped by the subsystem or pathway that their identifiers have in BiGG, VMH, KEGG or MetaCyc, so a group may be only a fragment of its pathway.

1. Acetate kinase, EC 2.7.2.1, 2.7.2.15
   Acetate + ATP ⇌ Acetyl-phosphate + ADP  (cytosol)
   Genes: NGO1521 or NGO0977

2. Phosphotransacetylase, EC 2.3.1.8
   Acetyl-CoA + Phosphate ⇌ Acetyl-phosphate + Coenzyme-A  (cytosol)
   Genes: NGO0214

3. Acetyl-CoA synthetase, EC 6.2.1.1
   Acetate + ATP + Coenzyme-A → Acetyl-CoA + AMP + Diphosphate  (cytosol)
   Genes: NGO1213

4. D-lactate dehydrogenase, EC 1.1.1.28
   D-Lactate + Nicotinamide-adenine-dinucleotide ⇌ H + Nicotinamide-adenine-dinucleotide--reduced + Pyruvate  (cytosol)
   Genes: NGO1336

Subsystem: Pyruvate metabolism